L_rhamnosus_GG (RLChang-Lab/iGR413-LGG): Carbon fixation pathways in prokaryotes
Organism: an organism or community that the file does not name
11 reactions and 10 genes.

1. Acetate kinase, EC 2.7.2.1
   Acetate + ATP ⇌ Acetyl phosphate + ADP  (cytoplasm)
   Genes: LGG_02183 or LGG_00190

2. Phosphotransacetylase, EC 2.3.1.8
   Acetyl-CoA + Phosphate ⇌ CoA + Acetyl phosphate  (cytoplasm)
   Genes: LGG_00959

3. Acetyl-CoA carboxylase, EC 6.4.1.2
   Acetyl-CoA + Bicarbonate + ATP → H+ + Malonyl CoA + ADP + Phosphate  (cytoplasm)
   Genes: LGG_02112

4. 3-ketoacyl-CoA thiolase, EC 2.3.1.9
   2 Acetyl-CoA ⇌ CoA + Acetoacetyl-CoA  (cytoplasm)
   Genes: LGG_01839

5. 5,10-methylenetetrahydrofolate reductase (NADH), EC 1.5.1.20
   NADH + 5,10-Methylenetetrahydrofolate + 2 H+ → NAD+ + 5-Methyltetrahydrofolate  (cytoplasm)
   Genes: LGG_00596

6. Pyruvate carboxylase, EC 6.4.1.1
   Bicarbonate + Pyruvate + ATP → H+ + Oxaloacetate + ADP + Phosphate  (cytoplasm)

7. Fumarase, EC 4.2.1.2
   L-Malate ⇌ H2O + Fumarate  (cytoplasm)
   Genes: LGG_02872

8. Formate tetrahydrofolate ligase, EC 6.3.4.3
   5,6,7,8-Tetrahydrofolate + Formate + ATP → 10-Formyltetrahydrofolate + ADP + Phosphate  (cytoplasm)
   Genes: LGG_01465

9. Methenyltetrahydrofolate cyclohydrolase, EC 3.5.4.9
   H2O + 5,10-Methenyltetrahydrofolate ⇌ 10-Formyltetrahydrofolate + H+  (cytoplasm)
   Genes: LGG_01683

10. Methylenetetrahydrofolate dehydrogenase (NADP), EC 1.5.1.5
   5,10-Methylenetetrahydrofolate + NADP+ ⇌ NADPH + 5,10-Methenyltetrahydrofolate  (cytoplasm)
   Genes: LGG_01683

11. Pyruvate phosphate dikinase, EC 2.7.9.1
   Pyruvate + Phosphate + ATP → AMP + Phosphoenolpyruvate + Diphosphate + H+  (cytoplasm)
   Genes: LGG_02351